# Nucleotide excision repair - Rhodococcus sp. DMU1
KEGG pathway rhdm03420
Organism: Rhodococcus sp. DMU1 (Prokaryotes > Bacteria > Actinomycetota > Rhodococcus)
Genes are placed on KEGG's reference pathway by orthology. The organism may not use every step.
Only part of this genome's gene assignments is listed here.
Class: Genetic Information Processing > Replication and repair

Genes:
* ligA (HFP48_16980): DNA ligase (NAD+) [K01972; EC 6.5.1.2]
* polA (HFP48_15190): DNA polymerase I [K02335; EC 2.7.7.7]
* uvrB (HFP48_15105): excinuclease ABC subunit B [K03702]
